One subsystem of ST32124_grampos_2022gapclosed (jeremymchacon/comets_protocols), a genome-scale metabolic model of an organism or community that the file does not name: 12 reactions and 27 genes.
The model file names no subsystems; reactions are grouped by the subsystem or pathway that their identifiers have in BiGG, VMH, KEGG or MetaCyc, so a group may be only a fragment of its pathway.

1. Alanyl aminopeptidase (cys-gly), EC 3.4.13.18
   Cys-Gly + H2O → L-Cysteine + Glycine  (cytosol)
   Genes: G_ST2760735024 or ST2760740186 or ST2760740766 or ST2760741921

2. Cysteine Desulfhydrase, EC 4.4.1.8
   L-Cysteine + H2O → Hydrogen sulfide + Ammonium + Pyruvate  (cytosol)
   Genes: G_ST2760735508 or ST2760741811

3. Cysteine synthase, EC 2.5.1.65
   O-Acetyl-L-serine + Hydrogen sulfide → Acetate + L-Cysteine + H+  (cytosol)
   Genes: G_ST2760735146 or ST2760736118 or ST2760736354 or ST2760736360 or ST2760739899 or ST2760742145 or ST2760742920

4. Cysteine desulfurase
   L-Cysteine → L-Alanine + Sulfur  (cytosol)
   Genes: ST2760735024

5. Cysteine transaminase, EC 2.6.1.3
   2-Oxoglutarate + L-Cysteine ⇌ L-Glutamate + Mercaptopyruvate  (cytosol)
   Genes: ST2760734894

6. Sulfate adenyltransferase, EC 2.7.7.4
   ATP + GTP + H2O + Sulfate → Adenosine 5'-phosphosulfate + GDP + Phosphate + Diphosphate  (cytosol)
   Genes: G_ST2760738213 or (G_ST2760736577 and ST2760736578)

7. Adenylyl-sulfate kinase, EC 2.7.1.25
   Adenosine 5'-phosphosulfate + ATP → ADP + H+ + 3'-Phosphoadenylyl sulfate  (cytosol)
   Genes: G_ST2760736576 or (G_ST2760736577 and ST2760736578)

8. Phosphoadenylyl-sulfate reductase (thioredoxin), EC 1.8.4.8
   3'-Phosphoadenylyl sulfate + Reduced thioredoxin → 2 H+ + Adenosine 3',5'-bisphosphate + Sulfite + Oxidized thioredoxin  (cytosol)
   Genes: G_ST2760735696 or ST2760736575 or ST2760738967

9. 3',5'-bisphosphate nucleotidase, EC 3.1.3.7
   H2O + Adenosine 3',5'-bisphosphate → AMP + Phosphate  (cytosol)

10. Sulfite reductase  NADPH2, EC 1.8.1.2
   5 H+ + 3 Nicotinamide adenine dinucleotide phosphate - reduced + Sulfite → 3 H2O + Hydrogen sulfide + 3 Nicotinamide adenine dinucleotide phosphate  (cytosol)
   Genes: ST2760735481

11. Serine O-acetyltransferase, EC 2.3.1.30
   Acetyl-CoA + L-Serine ⇌ O-Acetyl-L-serine + Coenzyme A  (cytosol)
   Genes: G_ST2760741071 or ST2760742352

12. O-acetyl-L-serine sulfhydrylase, EC 2.5.1.47
   O-Acetyl-L-serine + Thiosulfate → Acetate + S-Sulfo-L-cysteine  (cytosol)
   Genes: G_ST2760736118 or ST2760736354 or ST2760737475

Genes: G_ST2760736576, G_ST2760736577, ST2760736578, G_ST2760735024, ST2760740186, ST2760740766, ST2760741921, G_ST2760735508, ST2760741811, ST2760735024, G_ST2760735146, ST2760736118, ST2760736354, ST2760736360, ST2760739899, ST2760742145, ST2760742920, ST2760734894, G_ST2760735696, ST2760736575, ST2760738967, G_ST2760738213, G_ST2760741071, ST2760742352, G_ST2760736118, ST2760737475, ST2760735481

Subsystem: Cysteine Metabolism